sulfolactate degradation III in an organism or community that the file does not name
Subsystem of L_lactis_3A (DriesClose/Validation-PaRMMoSaHN), a genome-scale metabolic model of an organism or community that the file does not name. It holds 7 reactions and 3 genes.

1. L-Aspartate:2-oxoglutarate aminotransferase, EC 2.6.1.1
   2-Oxoglutarate + L-Aspartate <-> L-Glutamate + Oxaloacetate  (cytosol)
   Genes: EABAIN_00200 or EABAIN_00975 or EABAIN_10010
   KEGG R00355; MetaNetX MNXR96079

2. L-Phenylalanine:2-oxoglutarate aminotransferase, EC 2.6.1.1, 2.6.1.57, 2.6.1.27
   2-Oxoglutarate + L-Phenylalanine <-> L-Glutamate + Phenylpyruvate  (cytosol)
   Genes: EABAIN_00200 or EABAIN_00975 or EABAIN_10010
   MetaNetX MNXR102631

3. L-Tyrosine:2-oxoglutarate aminotransferase, EC 2.6.1.1
   2-Oxoglutarate + L-Tyrosine <-> L-Glutamate + p-hydroxyphenylpyruvate  (cytosol)
   Genes: EABAIN_00200 or EABAIN_00975 or EABAIN_10010
   KEGG R00734; MetaNetX MNXR105000

4. L-Cysteine:2-oxoglutarate aminotransferase, EC 2.6.1.1
   2-Oxoglutarate + L-Cysteine <-> L-Glutamate + Mercaptopyruvate  (cytosol)
   Genes: EABAIN_00200 or EABAIN_00975 or EABAIN_10010
   KEGG R00895, R00896; MetaNetX MNXR96990

5. L-Cysteate:2-oxoglutarate aminotransferase, EC 2.6.1.1
   2-Oxoglutarate + L-Cysteate <-> L-Glutamate + 3-Sulfopyruvate  (cytosol)
   Genes: EABAIN_00200 or EABAIN_00975 or EABAIN_10010
   KEGG R02433; MetaNetX MNXR95161

6. 3-Sulfino-L-alanine:2-oxoglutarate aminotransferase, EC 2.6.1.1
   2-Oxoglutarate + 3-Sulfinoalanine <-> L-Glutamate + 3-Sulfinopyruvate  (cytosol)
   Genes: EABAIN_00200 or EABAIN_00975 or EABAIN_10010
   KEGG R02619; MetaNetX MNXR107620

7. L-erythro-4-Hydroxyglutamate:2-oxoglutarate aminotransferase, EC 2.6.1.1
   2-Oxoglutarate + (2S,4R)-2-amino-4-hydroxypentanedioate <-> L-Glutamate + (2R)-2-hydroxy-4-oxopentanedioate  (cytosol)
   Genes: EABAIN_00200 or EABAIN_00975 or EABAIN_10010